Glycerolipid metabolism in Chlamydia trachomatis L3/404/LN
Subsystem of Path2Models BMID000000142639, a genome-scale metabolic model of Chlamydia trachomatis L3/404/LN. It holds 2 reactions and 7 genes.
The model assigns no subsystems; reactions are grouped by the KEGG pathway of their KEGG reaction, so a group may be only a fragment of its pathway. Arrows are two-way because the pipeline did not curate directions.

1. acyl-CoA:1-acyl-sn-glycerol-3-phosphate 2-O-acyltransferase (MNXR7806_i), EC 2.3.1.51
   a 1,2-diacylglycerol-3-phosphate + CoA <-> 1-acyl-sn-glycerol 3-phosphate + acyl-CoA  (intracellular)
   Genes: L3404_00473 or L3404_00823 or MetaCyc_GJU4_480_MONOMER or MetaCyc_GJU4_824_MONOMER

2. acyl-CoA:sn-glycerol-3-phosphate 1-O-acyltransferase (MNXR6027_i), EC 2.3.1.15
   CoA + 1-acyl-sn-glycerol 3-phosphate <-> acyl-CoA + sn-glycerol 3-phosphate(2-)  (intracellular)
   Genes: L3404_00856 or L3404_00861 or MetaCyc_GJU4_858_MONOMER